1280940.3 (emmamglass/Bacterial_Pathogens_GENRE_Database): Propanoate metabolism
Organism: Mycoplasmoides pneumoniae M2592
4 reactions and 3 genes.
The model file names no subsystems; reactions are grouped by the subsystem or pathway that their identifiers have in BiGG, VMH, KEGG or MetaCyc, so a group may be only a fragment of its pathway.
Gene identifiers with a prefix, such as mpn:MPN674, appear to be sequence matches in KEGG and can belong to other species.

reaction | equation | compartment | EC | gene rule | PMID
2-Hydroxybutyrate:NAD+ oxidoreductase | 2-Hydroxybutyrate + NAD <=> 2-Oxobutyrate + NADH + H+ | cytosol | 1.1.1.27 | mpn:MPN674 | -
PTAALT-RXN | Propionyl-CoA + Phosphate <=> Propionyl phosphate + CoA | cytosol | 2.3.1.-, 2.3.1.222, 2.3.1.8 | mpj:MPNE_0501 | -
ATP:propanoate phosphotransferase | Propionate + ATP <=> ADP + Propionyl phosphate | cytosol | 2.7.2.1, 2.7.2.15 | mpm:MPNA5330 | -
Malonyl-Coa:Pyruvate Carboxytransferase | Pyruvate + Malonyl-CoA <=> Acetyl-CoA + Oxaloacetate | cytosol | 2.1.3.1 | - | -